One subsystem of AGORA2 Helicobacter pylori HP116Bi, a genome-scale metabolic model of Helicobacter pylori HP116Bi, version 2.01: 10 reactions and 11 genes.
Reactions are grouped by the subsystem they have in other AGORA2 strains.

- N-acetyl-D-glucosamine 6-phosphate(2-) <-> N-Acetyl-D-glucosamine 1-phosphate in the cytoplasm. Phosphoacetylglucosamine Mutase (EC 5.4.2.3), encoded by WP_001981501.1 or HMPREF1437_RS07150. MetaNetX MNXR95250.
- N-Acetyl-D-glucosamine 1-phosphate + proton + UTP -> Diphosphate + UDP-N-acetyl-alpha-D-glucosamine(2-) in the cytoplasm. UDP-N-Acetylglucosamine Diphosphorylase (EC 2.7.7.23), encoded by 1159065.3.93_5_4.peg. MetaNetX MNXR105033.
- UDP-N-acetyl-alpha-D-glucosamine(2-) <-> UDP-N-acetyl-D-galactosamine(2-) in the cytoplasm. UDP-N-Acetylglucosamine 4-Epimerase (EC 5.1.3.7), encoded by HMPREF1437_RS10305. MetaNetX MNXR55978.
- (R)-3-Hydroxytetradecanoyl-[acyl-carrier protein] + UDP-N-acetyl-alpha-D-glucosamine(2-) <-> acyl carrier protein + UDP-3-O-(3-hydroxytetradecanoyl)-N-acetylglucosamine in the cytoplasm. UDP-N-acetylglucosamine acyltransferase (EC 2.3.1.129), encoded by WP_001981668.1 or HMPREF1437_RS08195. MetaNetX MNXR38095.
- Phosphoenolpyruvate + UDP-N-acetyl-alpha-D-glucosamine(2-) <-> hydrogenphosphate + UDP-N-acetyl-3-O-(1-carboxyvinyl)-D-glucosamine in the cytoplasm. UDP-N-acetylglucosamine 1-carboxyvinyltransferase (EC 2.5.1.7), encoded by WP_001942754.1 or HMPREF1437_RS05415. MetaNetX MNXR55980.
- N-acetyl-D-mannosamine 6-phosphate(2-) + Water + Phosphoenolpyruvate -> N-Acetylneuraminate 9-phosphate + hydrogenphosphate in the cytoplasm. N-Acetylneuraminate 9-Phosphate Pyruvate-Lyase (Pyruvate-Phosphorylating) (EC 2.5.1.57), encoded by WP_001972282.1. MetaNetX MNXR95288.
- N-acetyl-D-mannosamine + Water + Phosphoenolpyruvate -> N-acetylneuraminate + hydrogenphosphate in the cytoplasm. N-acetylneuraminate synthase (EC 2.5.1.56, 4.1.3.19), encoded by WP_001972282.1. MetaNetX MNXR26433.
- N-acetylneuraminate + CTP -> CMP-N-acetyl-beta-neuraminate(2-) + Diphosphate in the cytoplasm. CMP Sialic Acid Synthase (EC 2.7.7.43), encoded by HMPREF1437_RS03340. MetaNetX MNXR68555.
- UDP-glucosamine <-> UDP-galactosamine in the cytoplasm. UDPglucosamine 4-epimerase, encoded by HMPREF1437_RS10305.
- D-Fructose 6-phosphate + L-glutamine -> D-Glucosamine 6-phosphate + L-glutamate in the cytoplasm. Glutamine-Fructose-6-Phosphate Transaminase (EC 2.6.1.16), encoded by 1159065.3.1317.peg. MetaNetX MNXR100107.

Genes: WP_001981501.1, HMPREF1437_RS07150, WP_001972282.1, HMPREF1437_RS03340, HMPREF1437_RS10305, 1159065.3.1317.peg, WP_001981668.1, HMPREF1437_RS08195, WP_001942754.1, HMPREF1437_RS05415, 1159065.3.93_5_4.peg

Subsystem: Aminosugar metabolism